Tryptophan metabolism in Enterococcus sp. HSIEG1
Subsystem of 1316414.3 (emmamglass/PATHGENN), a genome-scale metabolic model of Enterococcus sp. HSIEG1. It holds 7 reactions and 11 genes.
The model file names no subsystems; reactions are grouped by the subsystem or pathway that their identifiers have in BiGG, VMH, KEGG or MetaCyc, so a group may be only a fragment of its pathway.
Identifiers like pnp:IJ22_32460 are KEGG genes, often of other species, which seem to stand in for this genome's matching genes.

1. Indole Acetamide Hydrolase (rxn38702_c), EC 3.5.1.4
   Indole-3-acetamide + H2O => Indoleacetate + NH3  (cytosol)
   Genes: pnp:IJ22_32460 or fbt:D770_25305 or vei:Veis_0353 or mmw:Mmwyl1_0451 or ecas:ECBG_02729 or lagg:B0E33_10030

2. Acetyl-CoA:aralkylamine N-acetyltransferase (rxn02084_c), EC 2.3.1.87
   Serotonin + Acetyl-CoA => N-Acetylserotonin + CoA + H+  (cytosol)
   Genes: ssur:ATE40_014685 or daf:Desaf_0496

3. 2-Aminomuconate Aminohydrolase (rxn02743_c), EC 3.5.99.5
   o-Aminomuconate + H2O => 4-Oxalocrotonate + NH3  (cytosol)
   Genes: cov:EKO29_05095

4. Hydorogen-peroxide:hydrogen-peroxide oxidoreductase (rxn11962_c), EC 1.11.1.21, 1.11.1.6
   2 3-Hydroxyanthranilate + 4 O2 => 2 O2- + Cinnavalininate + 2 H2O2 + 2 H+  (cytosol)
   Genes: rsa:RSal33209_0845

5. Arylformamidase (rxn34212_c), EC 3.5.1.9
   N-Formylkynurenine + H2O <=> L-Kynurenine + Formate + H+  (cytosol)
   Genes: lrs:PX52LOC_03170

6. Aryl-formylamine amidohydrolase (rxn03362_c), EC 3.5.1.9
   5-Hydroxy-N-formylkynurenine + H2O <=> 5-Hydroxykynurenine + Formate + H+  (cytosol)
   Genes: lrs:PX52LOC_03170

7. N-Formylanthranilate amidohydrolase (rxn00729_c), EC 3.5.1.9
   Formylanthranilate + H2O <=> Formate + H+ + Anthranilate  (cytosol)
   Genes: lrs:PX52LOC_03170

Genes: pnp:IJ22_32460, fbt:D770_25305, vei:Veis_0353, mmw:Mmwyl1_0451, ecas:ECBG_02729, lagg:B0E33_10030, ssur:ATE40_014685, daf:Desaf_0496, cov:EKO29_05095, rsa:RSal33209_0845, lrs:PX52LOC_03170